Path2Models BMID000000142401: Glycine, serine and threonine metabolism
Organism: Staphylococcus pseudintermedius (strain ED99)
24 reactions and 30 genes.
The model assigns no subsystems; reactions are grouped by the KEGG pathway of their KEGG reaction, so a group may be only a fragment of its pathway. Arrows are two-way because the pipeline did not curate directions.

1. ATP:L-aspartate 4-phosphotransferase, EC 2.7.2.4
   ATP + L-aspartate(1-) <=> 4-phosphonato-L-aspartic acid(2-) + ADP  (intracellular)
   Genes: SPSE_1444
   KEGG R00480

2. L-Aspartate-4-semialdehyde:NADP+ oxidoreductase (phosphorylating), EC 1.2.1.11
   H(+) + 4-phosphonato-L-aspartic acid(2-) + NADPH <=> L-aspartate 4-semialdehyde + NADP(+) + phosphate  (intracellular)
   Genes: SPSE_1395
   KEGG R02291

3. L-Homoserine:NAD+ oxidoreductase, EC 1.1.1.3
   H(+) + NADH(2-) + L-aspartate 4-semialdehyde <=> L-homoserine zwitterion + NAD(+)  (intracellular)
   Genes: SPSE_1443
   KEGG R01773

4. ATP:L-homoserine O-phosphotransferase, EC 2.7.1.39
   H(+) + O-phosphonato-L-homoserine(2-) + ADP <=> ATP + L-homoserine zwitterion  (intracellular)
   Genes: SPSE_1441
   KEGG R01771

5. L-homoserine:NADP+ oxidoreductase, EC 1.1.1.3
   H(+) + L-aspartate 4-semialdehyde + NADPH <=> L-homoserine zwitterion + NADP(+)  (intracellular)
   Genes: SPSE_1443
   KEGG R01775

6. p-Cumic alcohol:NADP+ oxidoreductase, EC 1.2.1.8
   H2O + betaine aldehyde + NADP(+) <=> 2 H(+) + betaine + NADPH  (intracellular)
   Genes: SPSE_0240
   KEGG R02566

7. p-cumic alcohol:NAD+ oxidoreductase, EC 1.2.1.3, 1.2.1.8
   H2O + betaine aldehyde + NAD(+) <=> 2 H(+) + NADH(2-) + betaine  (intracellular)
   Genes: SPSE_0240
   KEGG R02565

8. Trimethylaminoacetate:L-homosysteine S-methyltransferase, EC 2.1.1.5
   homocysteine zwitterion + betaine <=> N,N-dimethylglycine zwitterion + L-methionine zwitterion  (intracellular)
   Genes: SPSE_2483 or SPSE_2484
   KEGG R02821

9. 3-Phospho-D-glycerate:NAD+ 2-oxidoreductase, EC 1.1.1.95
   H(+) + NADH(2-) + 3-phospho-hydroxypyruvate <=> 3-phospho-D-glycerate + NAD(+)  (intracellular)
   Genes: SPSE_1067
   KEGG R01513

10. 2-Phospho-D-glycerate 2,3-phosphomutase, EC 5.4.2.1, 5.4.2.4
   3-phospho-D-glycerate <=> 2-phospho-D-glycerate  (intracellular)
   Genes: SPSE_0992 or SPSE_1958 or SPSE_2199
   KEGG R01518

11. ATP:(R)-glycerate 3-phosphotransferase, EC 2.7.1.31
   H(+) + 3-phospho-D-glycerate + ADP <=> D-glycerate + ATP  (intracellular)
   Genes: SPSE_0357 or SPSE_1995
   KEGG R01514

12. dihydrolipoylprotein:NAD+ oxidoreductase, EC 1.8.1.4
   H(+) + NADH(2-) + lipoylprotein <=> dihydrolipoylprotein + NAD(+)  (intracellular)
   Genes: SPSE_1282 or SPSE_1695
   KEGG R03815

13. S-aminomethyldihydrolipoylprotein:(6S)-tetrahydrofolate aminomethyltransferase (ammonia-forming), EC 2.1.2.10
   NH4(+) + dihydrolipoylprotein + (6R)-5,10-methylenetetrahydrofolate <=> (6S)-5,6,7,8-tetrahydrofolate + S(8)-aminomethyldihydrolipoylprotein  (intracellular)
   Genes: SPSE_1261 or SPSE_0713
   KEGG R04125

14. glycine:lipoylprotein oxidoreductase (decarboxylating and acceptor-aminomethylating), EC 1.4.4.2
   CO(2) + S(8)-aminomethyldihydrolipoylprotein <=> glycine + lipoylprotein  (intracellular)
   Genes: SPSE_1262 or SPSE_1263
   KEGG R03425

15. 5,10-Methylenetetrahydrofolate:glycine hydroxymethyltransferase, EC 2.1.2.1
   (6R)-5,10-methylenetetrahydrofolate + H2O + glycine <=> L-serine + (6S)-5,6,7,8-tetrahydrofolate  (intracellular)
   Genes: SPSE_0713 or SPSE_1261
   KEGG R00945

16. L-serine ammonia-lyase, EC 4.2.1.13, 4.3.1.15, 4.3.1.17, 4.3.1.19
   NH4(+) + pyruvate <=> L-serine  (intracellular)
   Genes: SPSE_0377 or SPSE_0378 or SPSE_1574 or SPSE_1575 or SPSE_0036 or SPSE_0768
   KEGG R00220

17. L-serine hydro-lyase [adding 1-C-(indol-3-yl)glycerol 3-phosphate; L-tryptophan and glyceraldehyde-3-phosphate-forming], EC 4.2.1.20
   H2O + D-glyceraldehyde 3-phosphate + L-tryptophan zwitterion <=> L-serine + (1S,2R)-1-C-(indol-3-yl)glycerol 3-phosphate(2-)  (intracellular)
   Genes: SPSE_0339 or SPSE_0340
   KEGG R02722

18. L-Serine:glyoxylate aminotransferase, EC 2.6.1.45
   L-serine + glyoxylate <=> glycine + 3-hydroxypyruvate  (intracellular)
   Genes: SPSE_0713
   KEGG R00588

19. Acetyl-CoA:glycine C-acetyltransferase, EC 2.3.1.29, 2.3.1.37
   H(+) + CoA + L-2-amino-3-oxobutanoate <=> acetyl-CoA(4-) + glycine  (intracellular)
   Genes: SPSE_2234
   KEGG R00371

20. R08557, EC 1.1.1.-, 1.1.1.1, 1.1.99.1
   H(+) + NADH(2-) + betaine aldehyde <=> NAD(+) + choline  (intracellular)
   Genes: SPSE_0241
   KEGG R08557

21. choline:acceptor 1-oxidoreductase, EC 1.1.99.1
   choline + an oxidized electron acceptor <=> AH2 + betaine aldehyde  (intracellular)
   Genes: SPSE_0241
   KEGG R01025

22. R08558, EC 1.1.1.-, 1.1.1.1
   H(+) + betaine aldehyde + NADPH <=> NADP(+) + choline  (intracellular)
   Genes: SPSE_0241
   KEGG R08558

23. L-threonine ammonia-lyase (2-oxobutanoate-forming), EC 4.3.1.19
   NH4(+) + 2-oxobutanoate <=> L-threonine zwitterion  (intracellular)
   Genes: SPSE_0036 or SPSE_0768
   KEGG R00996

24. O-phospho-L-homoserine phosphate-lyase (adding water;L-threonine-forming), EC 4.2.3.1, 4.2.99.2
   O-phosphonato-L-homoserine(2-) + H2O <=> L-threonine zwitterion + phosphate  (intracellular)
   Genes: SPSE_1442
   KEGG R01466

Genes: SPSE_0992, SPSE_1958, SPSE_2199, SPSE_0241, SPSE_0240, SPSE_0357, SPSE_1995, SPSE_1067, SPSE_1444, SPSE_0713, SPSE_1261, SPSE_0036, SPSE_0768, SPSE_1442, SPSE_2234, SPSE_1395, SPSE_0377, SPSE_0378, SPSE_1574, SPSE_1575, SPSE_1441, SPSE_1262, SPSE_1263, SPSE_1443, SPSE_1282, SPSE_1695, SPSE_0339, SPSE_0340, SPSE_2483, SPSE_2484